Result_S_aureus_iSB619 (ankueken/SCC), a genome-scale metabolic model of Staphylococcus aureus subsp. aureus N315: subsystems with one or two reactions

Glycolysis/Gluconeogenesis
1. 6-phospho-beta-glucosidase (6PHBG), EC 3.2.1.86
   H2O + Salicin 6-phosphate → 2-(Hydroxymethyl)phenol + D-Glucose 6-phosphate  (cytosol)
   Genes: SA0256
   Note: SAB
directionality unknown
2. Indole-3-pyruvate decarboxylase (INDPYRD), EC 4.1.1.74
   H+ + Indolepyruvate ⇌ CO2 + Indole-3-acetaldehyde  (cytosol)
   Genes: SA0182

Urea Cycle
1. N-acetyl-g-glutamyl-phosphate reductase (AGPR), EC 1.2.1.38
   N-Acetyl-L-glutamate 5-semialdehyde + NADP+ + Phosphate ⇌ N-Acetyl-L-glutamyl 5-phosphate + H+ + NADPH  (cytosol)
   Genes: SA0178

Alanine and Aspartate Metabolism
1. D-alanine-D-alanine ligase (reversible) (ALAALAr), EC 6.3.2.4
   2 D-Alanine + ATP ⇌ ADP + D-Alanyl-D-alanine + H+ + Phosphate  (cytosol)
   Genes: SA1887
   Note: JLR- added reversible form of ALAALA
2. UDP-N-acetylmuramoyl-L-alanyl-D-glutamyl-meso-2,6-diaminopimeloyl-D-alanyl-D-alanine synthetase (UGMDDS), EC 6.3.2.15
   D-Alanyl-D-alanine + ATP + UDP-N-acetylmuramoyl-L-alanyl-D-gamma-glutamyl-meso-2,6-diaminopimelate → ADP + H+ + Phosphate + UDP-N-acetylmuramoyl-L-alanyl-D-glutamyl-meso-2,6-diaminopimeloyl-D-alanyl-D-alanine  (cytosol)
   Genes: SA1886

Energy Metabolism
1. L-alanine dehydrogenase (ALAD_L), EC 1.4.1.1
   L-Alanine + H2O + NAD+ → H+ + NADH + Ammonium + Pyruvate  (cytosol)
   Genes: SA1272 or SA1531

Methane Metabolism
1. alcohol dehydrogenase (methanol) (ALCD1), EC 1.1.1.244
   Methanol + NAD+ ⇌ Formaldehyde + H+ + NADH  (cytosol)
   Genes: SA1170

Arginine and Proline Metabolism
1. arginine decarboxylase (ARGDC), EC 4.1.1.19
   L-Arginine + H+ → Agmatine + CO2  (cytosol)
   Genes: SA0439

Central Metabolism
1. ATP synthase (four protons for one ATP) (ATPS4r), EC 3.6.3.14
   ADP [cytosol] + 4 H+ [extracellular space] + Phosphate [cytosol] ⇌ ATP [cytosol] + H2O [cytosol] + 3 H+ [cytosol]
   Genes: (SA1909) and (SA1904) and (SA1908) and (SA1905) and (SA1906) and (SA1912) and (SA1910) and (SA1911) and (SA1907)
   Note: JLR- added reversible form of ATPS4 reactioin
2. succinate-semialdehyde dehydrogenase (NADP) (SSALy), EC 1.2.1.16
   H2O + NADP+ + Succinic semialdehyde → 2 H+ + NADPH + Succinate  (cytosol)
   Genes: SA1924

Starch and Sucrose Metabolism
1. beta-fructofuranosidase (FFSDr), EC 3.2.1.26
   H2O + Sucrose 6-phosphate → D-Fructose + D-Glucose 6-phosphate  (cytosol)
   Genes: SA1846
2. sucrose hydrolyzing enzyme (SUCR), EC 3.2.1.26
   H2O + Sucrose → D-Fructose + D-Glucose  (cytosol)
   Genes: SA1846

Quinone Biosynthesis
1. isochorismate synthase (ICHORS), EC 5.4.99.6
   chorismate ⇌ Isochorismate  (cytosol)
   Genes: SA0895
2. O-succinylbenzoate-CoA synthase (SUCBZS), EC 4.2.1.113
   2-Succinyl-6-hydroxy-2,4-cyclohexadiene-1-carboxylate → H2O + o-Succinylbenzoate  (cytosol)
   Genes: SA1614
   Note: AZ: correct name is O-succinylbenzoate synthase (EC 4.2.1.113)

Threonine and Lysine Metabolism
1. lysine decarboxylase (LYSDC), EC 4.1.1.18
   H+ + L-Lysine → 1,5-Diaminopentane + CO2  (cytosol)
   Genes: SA0439

Alternate Carbon Metabolism
1. mannitol-1-phosphate 5-dehydrogenase (M1PD), EC 1.1.1.17
   D-Mannitol 1-phosphate + NAD+ ⇌ D-Fructose 6-phosphate + H+ + NADH  (cytosol)
   Genes: SA1963
2. phosphoglycerate dehydrogenase (PGCD), EC 1.1.1.95
   3-Phospho-D-glycerate + NAD+ → 3-Phosphohydroxypyruvate + H+ + NADH  (cytosol)
   Genes: SA1545

Fatty Acid  Biosynthesis
1. Malonyl-CoA-ACP transacylase (MCOATA), EC 2.3.1.39
   acyl carrier protein + Malonyl-CoA ⇌ CoA + Malonyl-[acyl-carrier protein]  (cytosol)
   Genes: SA1073

NAD Biosynthesis
1. NAPRTase (rev) (NAPRTr), EC 2.4.2.11
   H+ + Nicotinate + 5-Phospho-alpha-D-ribose 1-diphosphate ⇌ Nicotinate D-ribonucleotide + Diphosphate  (cytosol)
   Genes: SA1729
   Note: NCD

made reversible for staph (SAB)

Pantothenate and CoA Biosynthesis
1. pantothenate synthase (PANTS), EC 6.3.2.1
   beta-Alanine + ATP + (R)-Pantoate → AMP + H+ + (R)-Pantothenate + Diphosphate  (cytosol)
   Genes: SA2391

Peptidoglycan Metabolism
1. phospho-N-acetylmuramoyl-pentapeptide-transferase (meso-2,6-diaminopimelate) (PAPPT3), EC 2.7.8.13
   Undecaprenyl phosphate + UDP-N-acetylmuramoyl-L-alanyl-D-glutamyl-meso-2,6-diaminopimeloyl-D-alanyl-D-alanine → Undecaprenyl-diphospho-N-acetylmuramoyl-L-alanyl-D-glutamyl-meso-2,6-diaminopimeloyl-D-alanyl-D-alanine + UMP  (cytosol)
   Genes: SA1025
2. UDP-N-acetylmuramoyl-L-alanyl-D-glutamate synthetase (UAMAGS), EC 6.3.2.9
   ATP + D-Glutamate + UDP-N-acetylmuramoyl-L-alanine → ADP + H+ + Phosphate + UDP-N-acetylmuramoyl-L-alanyl-D-glutamate  (cytosol)
   Genes: SA1026

Folate Metabolism
1. 6-pyruvoyltetrahydropterin synthase (PTHPS), EC 4.2.3.12
   2-Amino-4-hydroxy-6-(erythro-1,2,3-trihydroxypropyl)dihydropteridine triphosphate → 6-Pyruvoyl-5,6,7,8-tetrahydropterin + Inorganic triphosphate  (cytosol)
   Genes: SA0666
   Note: Formery EC 4.6.1.10; New EC 4.2.3.12
catalyses triphosphate elimination and an intramolecular redox reaction in the presence of Mg2+. It has been identified in human liver. The product is 6-pyruvoyltetrahydrobiopterin